model_PKT_iprop (anicetdji/metabolic-modelling): Transport, periplasmatic
Organism: Escherichia coli str. K-12 substr. MG1655
7 reactions and 2 genes.
The model file names no subsystems; reactions are grouped by the subsystem or pathway that their identifiers have in BiGG, VMH, KEGG or MetaCyc, so a group may be only a fragment of its pathway.

reaction | equation | compartment | EC | gene rule | PMID
L-alanine reversible transport via proton symport (periplasm) | L-Alanine [periplasm] + H+ [periplasm] <-> L-Alanine [cytoplasm] + H+ [cytoplasm] | several | - | - | -
L-aspartate transport in via proton symport (periplasm) reversible | L-Aspartate [periplasm] + H+ [periplasm] <-> L-Aspartate [cytoplasm] + H+ [cytoplasm] | several | - | - | -
cytidine transport in via proton symport, reversible (periplasm) | Cytidine [periplasm] + H+ [periplasm] <-> Cytidine [cytoplasm] + H+ [cytoplasm] | several | - | xapB [b2406] | -
glycine reversible transport via proton symport (periplasm) | Glycine [periplasm] + H+ [periplasm] <-> Glycine [cytoplasm] + H+ [cytoplasm] | several | - | - | -
thymidine transport in via proton symport, reversible (periplasm) | H+ [periplasm] + Thymidine [periplasm] <-> H+ [cytoplasm] + Thymidine [cytoplasm] | several | - | xapB [b2406] | -
uracil transport in via proton symport, reversible (periplasm) | H+ [periplasm] + Uracil [periplasm] <-> H+ [cytoplasm] + Uracil [cytoplasm] | several | - | rutG [b1006] | -
uridine transport in via proton symport, reversible (periplasm) | H+ [periplasm] + Uridine [periplasm] <-> H+ [cytoplasm] + Uridine [cytoplasm] | several | - | xapB [b2406] | -